One subsystem of bin10.mdl (vicru93/Community-scale-metabolic-modelling-in-AD), a genome-scale metabolic model of an organism or community that the file does not name: 8 reactions and 26 genes.
The model file names no subsystems; reactions are grouped by the subsystem or pathway that their identifiers have in BiGG, VMH, KEGG or MetaCyc, so a group may be only a fragment of its pathway.

reaction | equation | compartment | EC | gene rule | PMID
Lactose galactohydrolase | H2O + LACT <=> D-Glucose + Galactose | cytosol | 3.2.1.108, 3.2.1.23 | g_Roseburia_Cs_.CDS.251_mRNA and g_Roseburia_Cs_.CDS.1412_mRNA and g_Roseburia_Cs_.CDS.2283 and g_Roseburia_Cs_.CDS.1254_mRNA and g_Roseburia_Cs_.CDS.2283_mRNA and g_Roseburia_Cs_.CDS.1254 and g_Roseburia_Cs_.CDS.1412 and g_Roseburia_Cs_.CDS.1976 and g_Roseburia_Cs_.CDS.1976_mRNA and g_Roseburia_Cs_.CDS.251 | -
Maltodextrin glucosidase (maltotetraose) | H2O + Maltotetraose <=> D-Glucose + Amylotriose | cytosol | - | g_Roseburia_Cs_.CDS.2437_mRNA and g_Roseburia_Cs_.CDS.2437 | -
Maltodextrin glucosidase (maltoheptaose) | H2O + Maltoheptaose <=> D-Glucose + Maltohexaose | cytosol | - | g_Roseburia_Cs_.CDS.2437_mRNA and g_Roseburia_Cs_.CDS.2437 | -
Amylomaltase (maltohexaose) | Maltose + Maltohexaose <=> D-Glucose + Maltoheptaose | cytosol | 2.4.1.25 | g_Roseburia_Cs_.CDS.2373 and g_Roseburia_Cs_.CDS.2373_mRNA | -
Maltodextrin phosphorylase (maltohexaose) | Phosphate + Maltohexaose <=> Glucose-1-phosphate + Maltopentaose | cytosol | - | g_Roseburia_Cs_.CDS.119_mRNA and g_Roseburia_Cs_.CDS.557 and g_Roseburia_Cs_.CDS.557_mRNA and g_Roseburia_Cs_.CDS.119 | -
Maltodextrin phosphorylase (maltopentaose) | Phosphate + Maltopentaose <=> Glucose-1-phosphate + Maltotetraose | cytosol | - | g_Roseburia_Cs_.CDS.119_mRNA and g_Roseburia_Cs_.CDS.557 and g_Roseburia_Cs_.CDS.557_mRNA and g_Roseburia_Cs_.CDS.119 | -
Arbutin 6-phosphate glucohydrolase | H2O + Arbutin-6P <=> D-glucose-6-phosphate + Quinol | cytosol | 3.2.1.86 | g_Roseburia_Cs_.CDS.1526 and g_Roseburia_Cs_.CDS.1463 and g_Roseburia_Cs_.CDS.1462_mRNA and g_Roseburia_Cs_.CDS.1526_mRNA and g_Roseburia_Cs_.CDS.1462 and g_Roseburia_Cs_.CDS.1463_mRNA | -
D-mannose-6-phosphate aldose-ketose-isomerase | D-mannose-6-phosphate <=> D-fructose-6-phosphate | cytosol | 5.3.1.8 | g_Roseburia_Cs_.CDS.1111 and g_Roseburia_Cs_.CDS.1111_mRNA | -

Subsystem: Alternate Carbon Metabolism